RBA model of The Consensus Genome-Scale Metabolic Model of Yeast (SchubertP/DeleteriousGenes): Transport [erm, er]
Organism: Saccharomyces cerevisiae S288C
5 reactions and 1 gene.

- cholesterol [endoplasmic reticulum] + rev efficiency r_4174_enzyme [cytoplasm] <=> cholesterol [endoplasmic reticulum membrane] + fwd efficiency r_4174_enzyme [cytoplasm]. Probable ATP-dependent permease, encoded by ADP1 [YCR011C].
- ergosterol [endoplasmic reticulum] <=> ergosterol [endoplasmic reticulum membrane]. ergosterol transport, ER-ER membrane, no gene assigned.
- cerotic acid [endoplasmic reticulum membrane] <=> cerotic acid [endoplasmic reticulum]. cerotic acid transport, ER membrane-ER, no gene assigned.
- lignoceric acid [endoplasmic reticulum membrane] <=> lignoceric acid [endoplasmic reticulum]. lignoceric acid transport, ER membrane-ER, no gene assigned.
- phosphate [endoplasmic reticulum] => phosphate [endoplasmic reticulum membrane]. phosphate transport, ER-ER membrane, no gene assigned.